Pathway: Benzoate degradation - Bordetella bronchiseptica RB50
KEGG pathway bbr00362
Organism: Bordetella bronchiseptica RB50 (Prokaryotes > Bacteria > Betaproteobacteria > Bordetella)
Genes are placed on KEGG's reference pathway by orthology. The organism may not use every step.
Class: Metabolism > Xenobiotics biodegradation and metabolism

Catechol ortho-cleavage, catechol => 3-oxoadipate (module M00568, partly present):
Step 1: Catechol => cis,cis-Muconate. Reaction R00817. No gene is listed for this step.
Step 2: cis,cis-Muconate <=> (S)-5-Oxo-2,5-dihydrofuran-2-acetate. Reaction R06989. No gene is listed for this step.
Step 3: (S)-5-Oxo-2,5-dihydrofuran-2-acetate <=> 2-Oxo-2,3-dihydrofuran-5-acetate (R06990, EC 5.3.3.4). Catalysed by muconolactone D-isomerase: catC2 (BB0412).
Step 4: 2-Oxo-2,3-dihydrofuran-5-acetate => 3-Oxoadipate. 2-Oxo-2,3-dihydrofuran-5-acetate + H2O <=> 3-Oxoadipate (R02991, EC 3.1.1.24). Catalysed by 3-oxoadipate enol-lactonase: catD2 (BB0410), BB0570.

Further reactions:
2-Hydroxycyclohexane-1-carbonyl-CoA => 2-Oxocyclohexane-1-carbonyl-CoA. 2-Hydroxycyclohexane-1-carbonyl-CoA + NAD+ <=> 2-Oxocyclohexane-1-carbonyl-CoA + NADH + H+ (R05582, EC 1.1.1.-). Catalysed by 2-hydroxycyclohexanecarboxyl-CoA dehydrogenase: BB0580, BB3145, BB4750.
Cyclohexane-1-carboxylate => trans-4-Hydroxycyclohexanecarboxylate. Cyclohexane-1-carboxylate + 2 Reduced ferredoxin + Oxygen + 2 H+ <=> trans-4-Hydroxycyclohexanecarboxylate + 2 Oxidized ferredoxin + H2O (R13327, EC 1.14.15.40). Catalysed by 3-phenylpropionate/trans-cinnamate dioxygenase ferredoxin reductase component: BB0278, BB1107, BB1581, BB3155; ferredoxin, 2Fe-2S: BB1106, fdx (BB2281), BB3144.
Catechol => 2-Hydroxymuconate semialdehyde. Catechol + Oxygen <=> 2-Hydroxymuconate semialdehyde (R00816, EC 1.13.11.2). Catalysed by catechol 2,3-dioxygenase: BB4770.
2-Hydroxymuconate semialdehyde => 2-Hydroxy-2,4-pentadienoate. 2-Hydroxy-2,4-pentadienoate + Formate <=> 2-Hydroxymuconate semialdehyde + H2O (R02604, EC 3.7.1.9). Catalysed by 2-hydroxymuconate-semialdehyde hydrolase: BB4129.
2-Hydroxymuconate <=> gamma-Oxalocrotonate (R03966, EC 5.3.2.6). Catalysed by 4-oxalocrotonate tautomerase: BB0255.
2-Maleylacetate => 3-Oxoadipate. 3-Oxoadipate + NAD+ <=> 2-Maleylacetate + NADH + H+ (R02988, EC 1.3.1.32). Catalysed by maleylacetate reductase: BB2791.
3-Oxoadipate => 3-Oxoadipyl-CoA. Succinyl-CoA + 3-Oxoadipate <=> Succinate + 3-Oxoadipyl-CoA (R02990, EC 2.8.3.6). Catalysed by 3-oxoadipate CoA-transferase, alpha subunit: catI (BB0414), pcaI (BB2267); 3-oxoadipate CoA-transferase, beta subunit: catJ (BB0413), pcaJ (BB2268).
3-Oxoadipyl-CoA => Succinyl-CoA + Acetyl-CoA. Succinyl-CoA + Acetyl-CoA <=> CoA + 3-Oxoadipyl-CoA (R00829, EC 2.3.1.16, 2.3.1.174). Catalysed by acetyl-CoA acyltransferase: BB0665, BB1791, BB2774, BB4804; 3-oxoadipyl-CoA thiolase: BB2014.
2-Maleylacetate => 3-Oxoadipate. 3-Oxoadipate + NADP+ <=> 2-Maleylacetate + NADPH + H+ (R02989, EC 1.3.1.32). Catalysed by maleylacetate reductase: BB2791.
2-Carboxy-2,5-dihydro-5-oxofuran-2-acetate <=> 2-Oxo-2,3-dihydrofuran-5-acetate. 2-Carboxy-2,5-dihydro-5-oxofuran-2-acetate <=> 2-Oxo-2,3-dihydrofuran-5-acetate + CO2 (R03470, EC 4.1.1.44). Catalysed by 4-carboxymuconolactone decarboxylase: BB0554, BB0973, BB1075, pcaC (BB4071).
Parapyruvate => Pyruvate. Parapyruvate <=> 2 Pyruvate (R00008, EC 4.1.3.17). Catalysed by 4-hydroxy-4-methyl-2-oxoglutarate aldolase: BB1256, BB4778.
4-Hydroxybenzoyl-CoA => 4-Hydroxybenzoate. 4-Hydroxybenzoyl-CoA + H2O <=> 4-Hydroxybenzoate + CoA (R01301, EC 3.1.2.23). Catalysed by 4-hydroxybenzoyl-CoA thioesterase: BB4412.
Pimeloyl-CoA => 6-Carboxyhex-2-enoyl-CoA. Pimeloyl-CoA + NAD+ <=> 6-Carboxyhex-2-enoyl-CoA + NADH + H+ (R05311, EC 1.3.1.62). Catalysed by pimeloyl-CoA dehydrogenase large subunit: BB4789; pimeloyl-CoA dehydrogenase small subunit: BB4788.
3-Hydroxypimeloyl-CoA => 3-Oxopimeloyl-CoA. 3-Hydroxypimeloyl-CoA + NAD+ <=> 3-Oxopimeloyl-CoA + NADH + H+ (R05305, EC 1.1.1.35). Catalysed by 3-hydroxyacyl-CoA dehydrogenase / enoyl-CoA hydratase / 3-hydroxybutyryl-CoA epimerase: BB1794; 3-hydroxyacyl-CoA dehydrogenase: BB1792, BB4805.
3-Oxopimeloyl-CoA => Glutaryl-CoA. 3-Oxopimeloyl-CoA + CoA <=> Glutaryl-CoA + Acetyl-CoA (R05586, EC 2.3.1.16). Catalysed by acetyl-CoA acyltransferase: BB0665, BB1791, BB2774, BB4804.
Glutaryl-CoA => Crotonoyl-CoA. Glutaryl-CoA + Electron-transferring flavoprotein <=> Crotonoyl-CoA + Reduced electron-transferring flavoprotein + CO2 (R02488, EC 1.3.8.6). Catalysed by glutaryl-CoA dehydrogenase: gcdH (BB0663), gcdH (BB1426).
Crotonoyl-CoA => (S)-3-Hydroxybutanoyl-CoA. (S)-3-Hydroxybutanoyl-CoA <=> Crotonoyl-CoA + H2O (R03026, EC 4.2.1.17). Catalysed by enoyl-CoA hydratase: BB4614; 3-hydroxyacyl-CoA dehydrogenase / enoyl-CoA hydratase / 3-hydroxybutyryl-CoA epimerase: BB1794.
(S)-3-Hydroxybutanoyl-CoA => Acetoacetyl-CoA. (S)-3-Hydroxybutanoyl-CoA + NADP+ <=> Acetoacetyl-CoA + NADPH + H+ (R01976, EC 1.1.1.157). Catalysed by 3-hydroxybutyryl-CoA dehydrogenase: BB0418, BB1500, BB2438, paaH (BB4583).
Acetoacetyl-CoA => Acetyl-CoA. 2 Acetyl-CoA <=> CoA + Acetoacetyl-CoA (R00238, EC 2.3.1.16, 2.3.1.9). Catalysed by acetyl-CoA C-acetyltransferase: BB0665, BB2774, BB4804, BB0546, BB0578, BB0614, BB1795, BB3140, BB3364, BB3547, BB4250, BB4947; acetyl-CoA acyltransferase: BB0665, BB1791, BB2774, BB4804.
2,3-Dihydroxybenzoate => Catechol. 2,3-Dihydroxybenzoate <=> Catechol + CO2 (R00821, EC 4.1.1.46). Catalysed by 2,3-dihydroxybenzoate decarboxylase: BB0271.
2-Pyrone-4,6-dicarboxylate => (1E)-4-Oxobut-1-ene-1,2,4-tricarboxylate. 2-Pyrone-4,6-dicarboxylate + H2O <=> (1E)-4-Oxobut-1-ene-1,2,4-tricarboxylate (R04277, EC 3.1.1.57). Catalysed by 2-pyrone-4,6-dicarboxylate lactonase: BB2349.
(1E)-4-Oxobut-1-ene-1,2,4-tricarboxylate => 4-Carboxy-4-hydroxy-2-oxoadipate. 4-Carboxy-4-hydroxy-2-oxoadipate <=> (1E)-4-Oxobut-1-ene-1,2,4-tricarboxylate + H2O (R04478, EC 4.2.1.83). Catalysed by 4-oxalomesaconate hydratase: BB1257.
4-Carboxy-4-hydroxy-2-oxoadipate <=> Oxaloacetate + Pyruvate (R00350, EC 4.1.3.17). Catalysed by 4-hydroxy-4-methyl-2-oxoglutarate aldolase: BB1256, BB4778.
3-Sulfocatechol => 2-Hydroxymuconate. 3-Sulfocatechol + Oxygen + H2O <=> 2-Hydroxymuconate + Sulfite (R07795, EC 1.13.11.2). Catalysed by catechol 2,3-dioxygenase: BB4770.
Benzoate => (1R,6S)-1,6-Dihydroxycyclohexa-2,4-diene-1-carboxylate. Benzoate + NADH + H+ + Oxygen <=> (1R,6S)-1,6-Dihydroxycyclohexa-2,4-diene-1-carboxylate + NAD+ (R05621, EC 1.14.12.10). Catalysed by benzoate/toluate 1,2-dioxygenase reductase component: BB0727.
Benzoate => (1R,6S)-1,6-Dihydroxycyclohexa-2,4-diene-1-carboxylate. Benzoate + NADPH + H+ + Oxygen <=> (1R,6S)-1,6-Dihydroxycyclohexa-2,4-diene-1-carboxylate + NADP+ (R05622, EC 1.14.12.10). Catalysed by benzoate/toluate 1,2-dioxygenase reductase component: BB0727.
